fatty acid elongation -- saturated in an organism or community that the file does not name
Subsystem of bin_207 (David-Lee86/min-com-choc), a genome-scale metabolic model of an organism or community that the file does not name. It holds 5 reactions and 7 genes.

reaction | equation | compartment | EC | gene rule | PMID
ENOYL-ACP-REDUCT-NADPH-RXN: 2,3,4-saturated fatty acyl-[acp] dehydrogenase | NADPH + a trans-2-enoyl-[acyl-carrier protein] + H+ => a 2,3,4-saturated fatty acyl-[acp] + NADP+ | cytosol | - | bin_207_contig6_456394_457293_+ | -
3-OXOACYL-ACP-SYNTH-RXN: 3-oxoacyl-[acyl-carrier protein] synthase | a 2,3,4-saturated fatty acyl-[acp] + a malonyl-[acp] + H+ => a 3-oxoacyl-[acp] + CO2 + a soluble [acyl-carrier protein] | cytosol | - | bin_207_contig6_516426_517712_+ | -
3-OXOACYL-ACP-REDUCT-RXN: (3R)-3-Hydroxyacyl-[acyl-carrier-protein]:NADP+ oxidoreductase | a 3-oxoacyl-[acp] + NADPH + H+ => a (3R)-3-hydroxyacyl-[acyl-carrier protein] + NADP+ | cytosol | - | (bin_207_contig12_35040_35828_+) or (bin_207_contig6_515103_515843_+) or (bin_207_contig11_4554_5300_-) | -
3-HYDROXYDECANOYL-ACP-DEHYDR-RXN: (3R)-3-hydroxyacyl-[acyl-carrier protein] hydro-lyase (trans-2-enoyl-[acyl-carrier protein]-forming) | a (3R)-3-hydroxyacyl-[acyl-carrier protein] => a trans-2-enoyl-[acyl-carrier protein] + H2O | cytosol | - | bin_207_contig6_264867_265376_+ | -
ENOYL-ACP-REDUCT-NADH-RXN: 2,3,4-saturated-fatty-acid-[acp] reductase | a trans-2-enoyl-[acyl-carrier protein] + NADH + H+ => a 2,3,4-saturated fatty acyl-[acp] + NAD+ | cytosol | - | (bin_207_contig10_181181_182128_+) or (bin_207_contig6_456394_457293_+) | -

Genes: bin_207_contig6_456394_457293_+, bin_207_contig10_181181_182128_+, bin_207_contig12_35040_35828_+, bin_207_contig6_515103_515843_+, bin_207_contig11_4554_5300_-, bin_207_contig6_264867_265376_+, bin_207_contig6_516426_517712_+